A KEGG organism pathway
Organism: Stutzerimonas stutzeri RCH2 (Prokaryotes > Bacteria > other Gammaproteobacteria > Stutzerimonas)
Projected from a reference pathway through KEGG orthologs, so not all of it need apply to this organism.

[Reaction sequence 1 (genes listed for only part of it)]
(1) Acetyl-CoA <=> Acetoacetyl-CoA. 2 Acetyl-CoA <=> CoA + Acetoacetyl-CoA (R00238, EC 2.3.1.9). Catalysed by acetyl-CoA C-acetyltransferase: Psest_1076, Psest_2446, Psest_2476.
(2) Acetoacetyl-CoA + Acetyl-CoA => (S)-3-Hydroxy-3-methylglutaryl-CoA. Reaction R01978. No gene is listed for this step.
(3) (S)-3-Hydroxy-3-methylglutaryl-CoA => Acetoacetate + Acetyl-CoA. (S)-3-Hydroxy-3-methylglutaryl-CoA <=> Acetyl-CoA + Acetoacetate (R01360, EC 4.1.3.4). Catalysed by hydroxymethylglutaryl-CoA lyase: Psest_1079, Psest_2661.
(4) Acetoacetate <=> (R)-3-Hydroxybutanoate. (R)-3-Hydroxybutanoate + NAD+ <=> Acetoacetate + NADH + H+ (R01361, EC 1.1.1.30). Catalysed by 3-hydroxybutyrate dehydrogenase: Psest_3522, Psest_2357.
(5) From the product of step 3: Acetoacetate => Acetone. Reaction R01366. No gene is listed for this step.

[Further reactions]
4-Aminobutanoate <=> Succinate semialdehyde. 4-Aminobutanoate + 2-Oxoglutarate <=> Succinate semialdehyde + L-Glutamate (R01648, EC 2.6.1.19). Catalysed by 5-aminovalerate/4-aminobutyrate aminotransferase: Psest_3653.
Succinate semialdehyde => Succinate. Succinate semialdehyde + NAD+ + H2O <=> Succinate + NADH + H+ (R00713, EC 1.2.1.16). Catalysed by succinate-semialdehyde dehydrogenase / glutarate-semialdehyde dehydrogenase: Psest_3654, Psest_4237.
Succinate semialdehyde => Succinate. Succinate semialdehyde + NADP+ + H2O <=> Succinate + NADPH + H+ (R00714, EC 1.2.1.16, 1.2.1.79). Catalysed by succinate-semialdehyde dehydrogenase / glutarate-semialdehyde dehydrogenase: Psest_3654, Psest_4237.
Acetoacetate <=> Acetoacetyl-CoA. Succinyl-CoA + Acetoacetate <=> Succinate + Acetoacetyl-CoA (R00410, EC 2.8.3.5). Catalysed by 3-oxoacid CoA-transferase subunit A: Psest_1078; 3-oxoacid CoA-transferase subunit B: Psest_1077.
Succinate <=> Fumarate. Quinone + Succinate <=> Hydroquinone + Fumarate (R02164, EC 1.3.5.1). Catalysed by succinate dehydrogenase flavoprotein subunit: Psest_2496; succinate dehydrogenase iron-sulfur subunit: Psest_2495; succinate dehydrogenase cytochrome b subunit: Psest_2498; succinate dehydrogenase membrane anchor subunit: Psest_2497.
Pyruvate => (S)-2-Acetolactate. (S)-2-Acetolactate + CO2 <=> 2 Pyruvate (R00226, EC 2.2.1.6). Catalysed by acetolactate synthase I/II/III large subunit: Psest_1036; acetolactate synthase I/III small subunit: Psest_1037.
(R)-Acetoin <=> (R,R)-Butane-2,3-diol. (R,R)-Butane-2,3-diol + NAD+ <=> (R)-Acetoin + NADH + H+ (R02946, EC 1.1.1.4). Catalysed by (R,R)-butanediol dehydrogenase / meso-butanediol dehydrogenase / diacetyl reductase: Psest_1428.
Diacetyl => (R)-Acetoin. (R)-Acetoin + NAD+ <=> Diacetyl + NADH + H+ (R02855, EC 1.1.1.303). Catalysed by (R,R)-butanediol dehydrogenase / meso-butanediol dehydrogenase / diacetyl reductase: Psest_1428.
Butanoyl-CoA => Crotonoyl-CoA. Butanoyl-CoA + FAD <=> FADH2 + Crotonoyl-CoA (R01175, EC 1.3.8.1). Catalysed by butyryl-CoA dehydrogenase: Psest_2445.
Crotonoyl-CoA <=> (S)-3-Hydroxybutanoyl-CoA. (S)-3-Hydroxybutanoyl-CoA <=> Crotonoyl-CoA + H2O (R03026, EC 4.2.1.17). Catalysed by enoyl-CoA hydratase: Psest_2437; 3-hydroxyacyl-CoA dehydrogenase / enoyl-CoA hydratase / 3-hydroxybutyryl-CoA epimerase / enoyl-CoA isomerase: Psest_2654.
(S)-3-Hydroxybutanoyl-CoA <=> Acetoacetyl-CoA. (S)-3-Hydroxybutanoyl-CoA + NAD+ <=> Acetoacetyl-CoA + NADH + H+ (R01975, EC 1.1.1.35). Catalysed by 3-hydroxyacyl-CoA dehydrogenase / enoyl-CoA hydratase / 3-hydroxybutyryl-CoA epimerase / enoyl-CoA isomerase: Psest_2654; 3-hydroxyacyl-CoA dehydrogenase: Psest_4235.
(S)-3-Hydroxybutanoyl-CoA <=> Acetoacetyl-CoA. (S)-3-Hydroxybutanoyl-CoA + NADP+ <=> Acetoacetyl-CoA + NADPH + H+ (R01976, EC 1.1.1.157). Catalysed by 3-hydroxybutyryl-CoA dehydrogenase: Psest_3800.
(S)-3-Hydroxybutanoyl-CoA <=> (R)-3-Hydroxybutanoyl-CoA (R03276, EC 5.1.2.3). Catalysed by 3-hydroxyacyl-CoA dehydrogenase / enoyl-CoA hydratase / 3-hydroxybutyryl-CoA epimerase / enoyl-CoA isomerase: Psest_2654.
(R)-3-Hydroxybutanoyl-CoA <=> Crotonoyl-CoA. (R)-3-Hydroxybutanoyl-CoA <=> Crotonoyl-CoA + H2O (R03027, EC 4.2.1.55). Catalysed by 3-hydroxybutyryl-CoA dehydratase: Psest_1333.
2-Hydroxyglutarate <=> 2-Hydroxyglutaryl-CoA. Acetyl-CoA + 2-Hydroxyglutarate <=> Acetate + 2-Hydroxyglutaryl-CoA (R04000, EC 2.8.3.12). Catalysed by glutaconate CoA-transferase, subunit A: Psest_3072; glutaconate CoA-transferase, subunit B: Psest_3071.
Glutaconyl-1-CoA => Crotonoyl-CoA. Glutaconyl-1-CoA <=> Crotonoyl-CoA + CO2 (R03028, EC 1.3.8.6, 7.2.4.5). Catalysed by carboxybiotin decarboxylase: Psest_2979.
Succinyl-CoA <=> Succinate. Succinyl-CoA + Acetate <=> Acetyl-CoA + Succinate (R10343, EC 2.8.3.18). Catalysed by succinyl-CoA:acetate CoA-transferase: Psest_1508, Psest_0541.
meso-2,3-Butanediol <=> (S)-Acetoin. meso-2,3-Butanediol + NAD+ <=> (S)-Acetoin + NADH + H+ (R10504, EC 1.1.1.-). Catalysed by (R,R)-butanediol dehydrogenase / meso-butanediol dehydrogenase / diacetyl reductase: Psest_1428.

The pathway described above: Butanoate metabolism - Stutzerimonas stutzeri RCH2
KEGG pathway psh00650
Class: Metabolism > Carbohydrate metabolism
